One subsystem of SRR9220446.asm1 (Gibbons-Lab/2021_microbiome_course_data), a genome-scale metabolic model of an organism or community that the file does not name: 5 reactions and 2 genes.
The model file names no subsystems; reactions are grouped by the subsystem or pathway that their identifiers have in BiGG, VMH, KEGG or MetaCyc, so a group may be only a fragment of its pathway.

- 3-Ureidoisobutyrate + H2O + 2 H+ -> L-3-Amino-isobutanoate + CO2 + Ammonium in the cytosol. Beta ureidopropionase, no gene assigned.
- H2O + O2 + Urate -> 5-Hydroxyisourate + Hydrogen peroxide + H+ in the cytosol. Urate oxidase (EC 1.7.3.3), encoded by k141_7_26.
- 5-Hydroxyisourate + H2O <-> 5-Hydroxy-2-oxo-4-ureido-2,5-dihydro-1H-imidazole-5-carboxylate in the cytosol. Hydroxyisourate hydrolase (EC 3.5.2.17), encoded by k141_51_9.
- 5-Hydroxy-2-oxo-4-ureido-2,5-dihydro-1H-imidazole-5-carboxylate + H+ -> Allantoin + CO2 in the cytosol. 2 oxo 4 hydroxy 4 carboxy 5 ureidoimidazoline decarboxylase  alltn R producing, spontaneous (no gene).
- Allantoin (alltn__R_c) <-> Allantoin (alltn_c) in the cytosol. Allantoin racemase, no gene assigned.

Subsystem: Alternate Carbon and Nitrogen source, Nucleotide Metabolism